Glycine, serine and threonine metabolism in Fusobacterium gonidiaformans ATCC 25563
Subsystem of 469615.12 (emmamglass/ProbioticsAndWomensHealth), a genome-scale metabolic model of Fusobacterium gonidiaformans ATCC 25563. It holds 12 reactions and 11 genes.
The model file names no subsystems; reactions are grouped by the subsystem or pathway that their identifiers have in BiGG, VMH, KEGG or MetaCyc, so a group may be only a fragment of its pathway.
Gene identifiers with a prefix, such as lmay:DPV73_16030, appear to be sequence matches in KEGG and can belong to other species.

- 3-Phosphoglycerate + NAD <-> 3-Phosphonooxypyruvate + NADH + H+ in the cytosol. Phosphoglycerate Dehydrogenase (EC 1.1.1.95), encoded by lmay:DPV73_16030.
- Creatine + H2O -> Urea + Sarcosine in the cytosol. Creatine amidinohydrolase (EC 3.5.3.3), encoded by oar:OA238_c34120.
- Sarcosine + H2O + O2 -> Glycine + Formaldehyde + H2O2 in the cytosol. SARCOX-RXN (EC 1.5.3.1), encoded by ctc:CTC_02435.
- L-Serine + Tetrahydrofolate <-> 5-10-Methylenetetrahydrofolate + H2O + Glycine in the cytosol. 5,10-Methylenetetrahydrofolate:glycine hydroxymethyltransferase (EC 2.1.2.1), encoded by emt:CPZ25_004365.
- L-Allothreonine <-> Glycine + Acetaldehyde in the cytosol. Rxn0-5234.M.Chlamyexp.L-Allo-Threonine (EC 4.1.2.48, 4.1.2.49, 4.1.2.5), encoded by fgo:C4N16_07070.
- L-Threonine <-> Glycine + Acetaldehyde in the cytosol. Threonine Aldolase (EC 4.1.2.5), encoded by fgo:C4N16_07070.
- phosphoserine + H2O -> Phosphate + L-Serine in the cytosol. L-O-Phosphoserine phosphohydrolase (EC 3.1.3.3), encoded by bmyc:DJ92_4595.
- L-Serine + CDP-diacylglycerol <-> CMP + H+ + ps_BS in the cytosol. Cdp-Diacylglycerol:L-Serine 3-Phosphatidyltransferase (EC 2.7.8.8), encoded by fgo:C4N16_06665.
- L-Serine -> NH3 + Pyruvate in the cytosol. L-Serine Ammonia-Lyase (EC 4.2.1.13, 4.3.1.17, 4.3.1.19), encoded by fgo:C4N16_03435 or fgo:C4N16_03770.
- L-Threonine -> NH3 + 2-Oxobutyrate in the cytosol. L-serine dehydratase (EC 4.3.1.19), encoded by fgo:C4N16_03435.
- 4-Phospho-L-aspartate + NADPH + H+ <-> L-Aspartate4-semialdehyde + NADP + Phosphate in the cytosol. Aspartate-Semialdehyde Dehydrogenase (EC 1.2.1.11), encoded by kci:CKCE_0405.
- Dihydrolipolprotein + NAD <-> Lipoylprotein + NADH + H+ in the cytosol. dihydrolipoylprotein:NAD+ oxidoreductase (EC 1.8.1.4), encoded by tpe:Tpen_1824.

Genes: lmay:DPV73_16030, ctc:CTC_02435, oar:OA238_c34120, fgo:C4N16_06665, emt:CPZ25_004365, bmyc:DJ92_4595, fgo:C4N16_07070, fgo:C4N16_03435, fgo:C4N16_03770, kci:CKCE_0405, tpe:Tpen_1824